ModelinRefCondition_pgp181_c (bgoli/cbmpy-dev): Terpenoid backbone biosynthesis
Organism: an organism or community that the file does not name
3 reactions.
The model file names no subsystems; reactions are grouped by the subsystem or pathway that their identifiers have in BiGG, VMH, KEGG or MetaCyc, so a group may be only a fragment of its pathway.

1. 2C-methyl-D-erythritol 2,4 cyclodiphosphate dehydratase
   Nicotinamide adenine dinucleotide phosphate - reduced + 2-C-methyl-D-erythritol 2,4-cyclodiphosphate => H2O + Nicotinamide adenine dinucleotide phosphate + 1-hydroxy-2-methyl-2-(E)-butenyl 4-diphosphate  (cytosol)

2. 1-hydroxy-2-methyl-2-(E)-butenyl 4-diphosphate reductase (ipdp), EC 1.17.1.2
   H+ + Nicotinamide adenine dinucleotide phosphate - reduced + 1-hydroxy-2-methyl-2-(E)-butenyl 4-diphosphate => H2O + Nicotinamide adenine dinucleotide phosphate + Isopentenyl diphosphate  (cytosol)

3. 1-hydroxy-2-methyl-2-(E)-butenyl 4-diphosphate reductase (dmpp), EC 1.17.1.2
   H+ + Nicotinamide adenine dinucleotide phosphate - reduced + 1-hydroxy-2-methyl-2-(E)-butenyl 4-diphosphate => H2O + Nicotinamide adenine dinucleotide phosphate + Dimethylallyl diphosphate  (cytosol)